Arginine and proline metabolism in Mycoplasmoides pneumoniae FH
Subsystem of 722438.5 (emmamglass/Bacterial_Pathogens_GENRE_Database), a genome-scale metabolic model of Mycoplasmoides pneumoniae FH. It holds 8 reactions and 7 genes.
The model file names no subsystems; reactions are grouped by the subsystem or pathway that their identifiers have in BiGG, VMH, KEGG or MetaCyc, so a group may be only a fragment of its pathway.
Gene identifiers with a prefix, such as tphg:FUT81_06700, appear to be sequence matches in KEGG and can belong to other species.

- NADP + L-Proline ⇌ NADPH + 1-Pyrroline-5-carboxylate + 2 H+ in the cytosol. 1-pyrroline-5-carboxylate reductase (EC 1.5.1.2), encoded by tphg:FUT81_06700.
- NAD + L-Proline ⇌ NADH + 2 H+ + 1-Pyrroline-5-carboxylate in the cytosol. 1-pyrroline-5-carboxylate reductase (EC 1.5.1.2), encoded by tphg:FUT81_06700.
- trans-4-Hydroxy-L-proline + NAD ⇌ 3-Hydroxy-L-1-pyrroline-5-carboxylate + NADH + 2 H+ in the cytosol. HPROa (EC 1.5.1.2), encoded by tphg:FUT81_06700.
- NADP + trans-4-Hydroxy-L-proline ⇌ NADPH + 2 H+ + 3-Hydroxy-L-1-pyrroline-5-carboxylate in the cytosol. L-hydroxyproline dehydrogenase (NADP) (EC 1.5.1.2), encoded by tphg:FUT81_06700.
- L-Arginine + H2O → Citrulline + NH3 in the cytosol. ARGININE-DEIMINASE-RXN (EC 3.5.3.6), encoded by mpm:MPNA3040 or mfm:MfeM64YM_0523 or mpn:MPN560.
- Ornithine + Carbamoylphosphate → Phosphate + H+ + Citrulline in the cytosol. Carbamoyl-phosphate:L-ornithine carbamoyltransferase (EC 2.1.3.3), encoded by mpb:C985_01020.
- L-Proline → H2O in the cytosol. rxn05776 (EC 3.4.11.5), encoded by mpn:MPN022.
- 4-Guanidinobutanamide + H2O → 4-Guanidinobutanoate + NH3 in the cytosol. 4-Guanidinobutanamide amidohydrolase (EC 3.5.1.4), encoded by lagg:B0E33_10030.

Genes: tphg:FUT81_06700, mpm:MPNA3040, mfm:MfeM64YM_0523, mpn:MPN560, mpb:C985_01020, mpn:MPN022, lagg:B0E33_10030